A KEGG organism pathway
Organism: Aquimarina sp. TRL1 (Prokaryotes > Bacteria > Bacteroidota > Aquimarina)
The steps and any description are KEGG's general ones. This genome's genes are matched to them by orthology.
Only part of this genome's gene assignments is listed here.

[Genes]
  cysE (HN014_02215): serine O-acetyltransferase [K00640; EC 2.3.1.30]
  HN014_18670: MBOAT family protein [K19294]

Name of this pathway: Exopolysaccharide biosynthesis - Aquimarina sp. TRL1
KEGG pathway aqr00543
Class: Metabolism > Glycan biosynthesis and metabolism
